AGORA2 Clostridioides difficile QCD 63q42: NAD metabolism
Organism: Clostridioides difficile QCD 63q42
21 reactions and 25 genes.

reaction | equation | compartment | EC | gene rule | PMID
L-aspartate oxidase | L-aspartate + H2O + O2 → Hydrogen peroxide + Ammonium + Oxaloacetate | cytosol | 1.4.3.16 | QAB_RS0214220 or KNZ77_RS11635 [WP_003430790.1] | -
L-aspartate oxidase | L-aspartate + Fumarate → H+ + Iminoaspartate + Succinate | cytosol | 1.4.3.16 | - | -
quinolinate synthase | Dihydroxyacetone phosphate + Iminoaspartate → 2 H2O + phosphate + quinolinate(2-) | cytosol | 4.1.99.- | 479831.4.1643.peg | -
Nicotinate-Nucleotide Diphosphorylase (Carboxylating) | 2 H+ + 5-Phospho-alpha-D-ribose 1-diphosphate + quinolinate(2-) → CO2 + Nicotinate D-ribonucleotide + Diphosphate | cytosol | 2.4.2.19 | 479831.4.1641.peg | -
Nicotinate-Nucleotide Adenylyltransferase | ATP + H+ + Nicotinate D-ribonucleotide → Deamino-NAD+ + Diphosphate | cytosol | 2.7.7.1, 2.7.7.18 | 479831.4.1808.peg | -
NAD synthase (nh3) | ATP + Deamino-NAD+ + Ammonium → AMP + H+ + NAD+ + Diphosphate | cytosol | 6.3.1.5, 6.3.5.1 | 479831.4.48.peg | -
NAD Synthase (Glutamine-Hydrolysing) | ATP + Deamino-NAD+ + L-glutamine + H2O → AMP + L-glutamate + H+ + NAD+ + Diphosphate | cytosol | 6.3.5.1 | WP_009895317.1 | -
Nicotinate-nucleotide dimethylbenzimidazole phosphoribosyltransferase | 5,6-Dimethylbenzimidazole + Nicotinate D-ribonucleotide → N1-(5-Phospho-alpha-D-ribosyl)-5,6-dimethylbenzimidazole + H+ + Nicotinate | cytosol | 2.4.2.21 | QAB_RS0219855 or cobT [WP_003437772.1] | -
NAPRTase | H+ + Nicotinate + 5-Phospho-alpha-D-ribose 1-diphosphate → Nicotinate D-ribonucleotide + Diphosphate | cytosol | 2.4.2.11 | KNZ77_RS17825 [WP_003427657.1] or QAB_RS0220405 | -
Nicotinate D-Ribonucleotide Phosphohydrolase | H2O + Nicotinate D-ribonucleotide → Nicotinate D-ribonucleoside + phosphate | cytosol | 3.1.3.-, 3.1.3.5 | QAB_RS0215100 | -
nucleotide phosphatase | H+ + Nicotinate + alpha-D-Ribose 1-phosphate ⇌ Nicotinate D-ribonucleoside + phosphate | cytosol | 2.4.2.1 | QAB_RS0207790 or KNZ77_RS05985 [WP_009888977.1] | -
Nicotinamide-D-Ribonucleotide Amidohydrolase | H2O + NMN ⇌ Ammonium + Nicotinate D-ribonucleotide | cytosol | 3.5.1.42 | WP_003434291.1 or QAB_RS0218295 | -
L-aspartate oxidase | L-aspartate + O2 → Hydrogen peroxide + H+ + Iminoaspartate | cytosol | 1.4.3.16 | 479831.4.1642.peg | -
Aldehyde:Oxygen Oxidoreductase | 1-methylnicotinamide + H2O + O2 → N1-Methyl-4-Pyridone-5-Carboxamide + Hydrogen peroxide + H+ | cytosol | 1.2.3.1 | WP_003434362.1 or WP_009897245.1 or WP_003435106.1 | -
Aldehyde:Oxygen Oxidoreductase | 1-methylnicotinamide + H2O + O2 → N1-Methyl-2-Pyridone-5-Carboxamide + Hydrogen peroxide + H+ | cytosol | 1.2.3.1 | WP_003434362.1 or WP_009897245.1 or WP_003435106.1 | -
NAD Kinase | ATP + NAD+ → ADP + H+ + NADP+ | cytosol | 2.7.1.23 | QAB_RS0207015 | -
NAD kinase (dTTP) | dTTP + NAD+ → dTDP + H+ + NADP+ | cytosol | 2.7.1.23 | QAB_RS0207015 | -
nicotinamide-nucleotide adenylyltransferase | ATP + H+ + NMN → NAD+ + Diphosphate | cytosol | 2.7.7.1, 2.7.7.18 | KNZ77_RS13740 [WP_003426511.1] or QAB_RS0215030 | -
NMN phosphatase | ADP + H+ + NMN → ATP + N-Ribosylnicotinamide | cytosol | 3.1.3.2 | QAB_RS0208275 | -
Purine-Nucleoside Phosphorylase | phosphate + N-Ribosylnicotinamide ⇌ H+ + Nicotinamide + alpha-D-Ribose 1-phosphate | cytosol | 2.4.2.-, 2.4.2.1 | QAB_RS0207790 or KNZ77_RS05985 [WP_009888977.1] | -
nicotinamidase | H2O + Nicotinamide → Nicotinate + Ammonium | cytosol | 3.5.1.19 | QAB_RS0208700 | -